A KEGG organism pathway
Organism: Corynebacterium pseudotuberculosis 1/06-A (Prokaryotes > Bacteria > Actinomycetota > Corynebacterium)
Genes are placed on KEGG's reference pathway by orthology. The organism may not use every step.

## Genes
  Cp106_r09: 16S ribosomal RNA [K01977]
  Cp106_r10: 16S ribosomal RNA [K01977]
  Cp106_r11: 16S ribosomal RNA [K01977]
  Cp106_r12: 16S ribosomal RNA [K01977]
  Cp106_r05: 23S ribosomal RNA [K01980]
  Cp106_r06: 23S ribosomal RNA [K01980]
  Cp106_r07: 23S ribosomal RNA [K01980]
  Cp106_r08: 23S ribosomal RNA [K01980]
  Cp106_r01: 5S ribosomal RNA [K01985]
  Cp106_r02: 5S ribosomal RNA [K01985]
  Cp106_r03: 5S ribosomal RNA [K01985]
  Cp106_r04: 5S ribosomal RNA [K01985]
  rpsA (Cp106_0916): 30S ribosomal protein S1 [K02945]
  rpsB (Cp106_1289): 30S ribosomal protein S2 [K02967]
  rpsC (Cp106_0343): 30S ribosomal protein S3 [K02982]
  rpsD (Cp106_0383): 30S ribosomal protein S4 [K02986]
  rpsE (Cp106_0364): 30S ribosomal protein S5 [K02988]
  rpsF (Cp106_1988): 30S ribosomal protein S6 [K02990]
  rpsG (Cp106_0327): 30S ribosomal protein S7 [K02992]
  rpsH (Cp106_0361): 30S ribosomal protein S8 [K02994]
  rpsI (Cp106_0396): 30S ribosomal protein S9 [K02996]
  rpsJ (Cp106_0336): 30S ribosomal protein S10 [K02946]
  rpsK (Cp106_0382): 30S ribosomal protein S11 [K02948]
  rpsL (Cp106_0326): 30S ribosomal protein S12 [K02950]
  rpsM (Cp106_0381): 30S ribosomal protein S13 [K02952]
  rpsN (Cp106_0640): 30S ribosomal protein S14 [K02954]
  rpsO (Cp106_1248): 30S ribosomal protein S15 [K02956]
  rpsP (Cp106_1306): 30S ribosomal protein S16 [K02959]
  rpsQ (Cp106_0346): 30S ribosomal protein S17 [K02961]
  rpsR (Cp106_0639): 30S ribosomal protein S18 [K02963]
  rpsS (Cp106_0341): 30S ribosomal protein S19 [K02965]
  rpsT (Cp106_1529): 30S ribosomal protein S20 [K02968]
  rplA (Cp106_0301): 50S ribosomal protein L1 [K02863]
  rplB (Cp106_0340): 50S ribosomal protein L2 [K02886]
  rplC (Cp106_0337): 50S ribosomal protein L3 [K02906]
  rplD (Cp106_0338): 50S ribosomal protein L4 [K02926]
  rplE (Cp106_0355): 50S ribosomal protein L5 [K02931]
  rplF (Cp106_0362): 50S ribosomal protein L6 [K02933]
  rplI (Cp106_1986): 50S ribosomal protein L9 [K02939]
  rplJ (Cp106_0305): 50S ribosomal protein L10 [K02864]
  rplK (Cp106_0300): 50S ribosomal protein L11 [K02867]
  rplL (Cp106_0306): 50S ribosomal protein L7/L12 [K02935]
  rplM (Cp106_0395): 50S ribosomal protein L13 [K02871]
  rplN (Cp106_0353): 50S ribosomal protein L14 [K02874]
  rplO (Cp106_0366): 50S ribosomal protein L15 [K02876]
  rplP (Cp106_0344): 50S ribosomal protein L16 [K02878]
  rplQ (Cp106_0385): 50S ribosomal protein L17 [K02879]
  rplR (Cp106_0363): 50S ribosomal protein L18 [K02881]
  rplS (Cp106_1299): 50S ribosomal protein L19 [K02884]
  rplT (Cp106_0929): 50S ribosomal protein L20 [K02887]
  rplU (Cp106_1546): 50S ribosomal protein L21 [K02888]
  rplV (Cp106_0342): 50S ribosomal protein L22 [K02890]
  rplW (Cp106_0339): 50S ribosomal protein L23 [K02892]
  rplX (Cp106_0354): 50S ribosomal protein L24 [K02895]
  rplY (Cp106_0687): 50S ribosomal protein L25 [K02897]
  rpmA (Cp106_1545): 50S ribosomal protein L27 [K02899]
  rpmB (Cp106_0642): 50S ribosomal protein L28 [K02902]
  rpmC (Cp106_0345): 50S ribosomal protein L29 [K02904]
  rpmD (Cp106_0365): 50S ribosomal protein L30 [K02907]
  rpmE (Cp106_0643): 50S ribosomal protein L31 [K02909]
  rpmF (Cp106_0644): 50S ribosomal protein L32 [K02911]
  rpmG (Cp106_0641): 50S ribosomal protein L33 [K02913]
  rpmH (Cp106_2066): 50S ribosomal protein L34 [K02914]
  rpmI (Cp106_0928): 50S ribosomal protein L35 [K02916]
  rpmJ (Cp106_1636): 50S ribosomal protein L36 [K02919]

Name of this pathway: Ribosome - Corynebacterium pseudotuberculosis 1/06-A
KEGG pathway cod03010
Class: Genetic Information Processing > Translation
